One subsystem of KBase model GCF_000063525.1, a genome-scale metabolic model of Synechococcus sp. RCC307: 12 reactions and 14 genes.
The model file names no subsystems; reactions are grouped by the subsystem or pathway that their identifiers have in BiGG, VMH, KEGG or MetaCyc, so a group may be only a fragment of its pathway.

reaction | equation | compartment | EC | gene rule | PMID
L-Aspartic acid:oxygen oxidoreductase (deaminating) | H2O + O2 + L-Aspartate → NH3 + H2O2 + Oxaloacetate | cytosol | 1.4.3.16, 1.4.3.2 | SYNRCC307_RS01425 | -
L-Aspartate:2-oxoglutarate aminotransferase | 2-Oxoglutarate + L-Aspartate ⇌ L-Glutamate + Oxaloacetate | cytosol | 2.6.1.1 | SYNRCC307_RS06960 and SYNRCC307_RS03120 | -
L-glutamine:D-fructose-6-phosphate isomerase (deaminating) | L-Glutamine + D-fructose-6-phosphate ⇌ L-Glutamate + D-Glucosamine phosphate | cytosol | 2.6.1.16 | SYNRCC307_RS00665 | -
L-Glutamate:ammonia ligase (ADP-forming) | ATP + NH3 + L-Glutamate → ADP + Phosphate + L-Glutamine + H+ | cytosol | 6.3.1.2 | SYNRCC307_RS06155 | -
L-aspartate:L-glutamine amido-ligase (AMP-forming) | H2O + ATP + L-Aspartate + L-Glutamine → PPi + AMP + L-Glutamate + 2 H+ + L-Asparagine | cytosol | 6.3.5.4 | SYNRCC307_RS00860 and SYNRCC307_RS05305 | -
L-glutamate 1-carboxy-lyase (4-aminobutanoate-forming) | L-Glutamate + H+ → CO2 + GABA | cytosol | 4.1.1.15 | SYNRCC307_RS07365 | -
L-Glutamine amidohydrolase | H2O + L-Glutamine → NH3 + L-Glutamate | cytosol | 3.5.1.2, 3.5.1.38, 6.3.5.4 | SYNRCC307_RS08925 | -
L-Alanine:glyoxylate aminotransferase | L-Alanine + Glyoxalate ⇌ Pyruvate + Glycine | cytosol | 2.6.1.44 | SYNRCC307_RS06145 | -
L-Alanine:NAD+ oxidoreductase (deaminating) | H2O + NAD + L-Alanine ⇌ NADH + NH3 + Pyruvate + H+ | cytosol | 1.4.1.1 | SYNRCC307_RS08930 | -
Succinate-semialdehyde:NAD+ oxidoreductase | H2O + NAD + 4-Oxobutanoate → NADH + Succinate + 2 H+ | cytosol | 1.2.1.16, 1.2.1.24 | SYNRCC307_RS09430 | -
L-Citrulline:L-aspartate ligase (AMP-forming) | ATP + L-Aspartate + Citrulline ⇌ PPi + AMP + 2 H+ + L-Argininosuccinate | cytosol | 6.3.4.5 | SYNRCC307_RS12055 | -
2-(Nomega-L-arginino)succinate arginine-lyase (fumarate-forming) | L-Argininosuccinate ⇌ L-Arginine + Fumarate | cytosol | 4.3.2.1 | SYNRCC307_RS00065 | -

Genes: SYNRCC307_RS01425, SYNRCC307_RS00860, SYNRCC307_RS05305, SYNRCC307_RS00065, SYNRCC307_RS06145, SYNRCC307_RS00665, SYNRCC307_RS09430, SYNRCC307_RS06155, SYNRCC307_RS08925, SYNRCC307_RS08930, SYNRCC307_RS06960, SYNRCC307_RS03120, SYNRCC307_RS07365, SYNRCC307_RS12055

Subsystem: Alanine, aspartate and glutamate metabolism